Pathway: Fatty acid degradation - Nitrosomonas sp. Is79A3
KEGG pathway nii00071
Organism: Nitrosomonas sp. Is79A3 (Prokaryotes > Bacteria > Betaproteobacteria > Nitrosomonas)
Derived from the reference map by orthology, which does not show that the pathway is active here.
Only part of this genome's gene assignments is listed here.
Class: Metabolism > Lipid metabolism

[beta-Oxidation (module M00087, partly present)]
Step 1: Palmitoyl-CoA => trans-Hexadec-2-enoyl-CoA. Palmitoyl-CoA + FAD <=> trans-Hexadec-2-enoyl-CoA + FADH2 (R01279, EC 1.3.8.7). Catalysed by acyl-CoA dehydrogenase: Nit79A3_1643.
Step 2: trans-Hexadec-2-enoyl-CoA <=> (S)-3-Hydroxyhexadecanoyl-CoA. Reaction R04738.
Step 3: (S)-3-Hydroxyhexadecanoyl-CoA <=> 3-Oxopalmitoyl-CoA. (S)-3-Hydroxyhexadecanoyl-CoA + NAD+ <=> 3-Oxopalmitoyl-CoA + NADH + H+ (R04737, EC 1.1.1.35). Catalysed by 3-hydroxyacyl-CoA dehydrogenase: Nit79A3_2981.
Step 4: 3-Oxopalmitoyl-CoA <=> Tetradecanoyl-CoA + Acetyl-CoA. Tetradecanoyl-CoA + Acetyl-CoA <=> CoA + 3-Oxopalmitoyl-CoA (R03991, EC 2.3.1.16). Catalysed by acetyl-CoA acyltransferase: Nit79A3_2980.
Step 5: Tetradecanoyl-CoA => trans-Tetradec-2-enoyl-CoA. Tetradecanoyl-CoA + FAD <=> trans-Tetradec-2-enoyl-CoA + FADH2 (R03990, EC 1.3.8.7). Catalysed by acyl-CoA dehydrogenase: Nit79A3_1643.
Step 6: trans-Tetradec-2-enoyl-CoA <=> (S)-3-Hydroxytetradecanoyl-CoA. Reaction R04740.
Step 7: (S)-3-Hydroxytetradecanoyl-CoA <=> 3-Oxotetradecanoyl-CoA. (S)-3-Hydroxytetradecanoyl-CoA + NAD+ <=> 3-Oxotetradecanoyl-CoA + NADH (R04739, EC 1.1.1.35). Catalysed by 3-hydroxyacyl-CoA dehydrogenase: Nit79A3_2981.
Step 8: 3-Oxotetradecanoyl-CoA <=> Lauroyl-CoA + Acetyl-CoA. Lauroyl-CoA + Acetyl-CoA <=> CoA + 3-Oxotetradecanoyl-CoA (R03858, EC 2.3.1.16). Catalysed by acetyl-CoA acyltransferase: Nit79A3_2980.
Step 9: Lauroyl-CoA => 2-trans-Dodecenoyl-CoA. Lauroyl-CoA + FAD <=> 2-trans-Dodecenoyl-CoA + FADH2 (R03857, EC 1.3.8.7). Catalysed by acyl-CoA dehydrogenase: Nit79A3_1643.
Step 10: 2-trans-Dodecenoyl-CoA <=> (S)-3-Hydroxydodecanoyl-CoA. Reaction R04170.
Step 11: (S)-3-Hydroxydodecanoyl-CoA <=> 3-Oxododecanoyl-CoA. (S)-3-Hydroxydodecanoyl-CoA + NAD+ <=> 3-Oxododecanoyl-CoA + NADH + H+ (R04741, EC 1.1.1.35). Catalysed by 3-hydroxyacyl-CoA dehydrogenase: Nit79A3_2981.
Step 12: 3-Oxododecanoyl-CoA <=> Decanoyl-CoA + Acetyl-CoA. Decanoyl-CoA + Acetyl-CoA <=> CoA + 3-Oxododecanoyl-CoA (R04742, EC 2.3.1.16). Catalysed by acetyl-CoA acyltransferase: Nit79A3_2980.
Step 13: Decanoyl-CoA => trans-Dec-2-enoyl-CoA. Decanoyl-CoA + FAD <=> trans-Dec-2-enoyl-CoA + FADH2 (R04754, EC 1.3.8.7). Catalysed by acyl-CoA dehydrogenase: Nit79A3_1643.
Step 14: trans-Dec-2-enoyl-CoA <=> (S)-Hydroxydecanoyl-CoA. Reaction R04744.
Step 15: (S)-Hydroxydecanoyl-CoA <=> 3-Oxodecanoyl-CoA. (S)-Hydroxydecanoyl-CoA + NAD+ <=> 3-Oxodecanoyl-CoA + NADH + H+ (R04743, EC 1.1.1.35). Catalysed by 3-hydroxyacyl-CoA dehydrogenase: Nit79A3_2981.
Step 16: 3-Oxodecanoyl-CoA <=> Octanoyl-CoA + Acetyl-CoA. Octanoyl-CoA + Acetyl-CoA <=> CoA + 3-Oxodecanoyl-CoA (R03778, EC 2.3.1.16). Catalysed by acetyl-CoA acyltransferase: Nit79A3_2980.
Step 17: Octanoyl-CoA => trans-Oct-2-enoyl-CoA. Octanoyl-CoA + FAD <=> trans-Oct-2-enoyl-CoA + FADH2 (R03777, EC 1.3.8.7). Catalysed by acyl-CoA dehydrogenase: Nit79A3_1643.
Step 18: trans-Oct-2-enoyl-CoA <=> (S)-3-Hydroxyoctanoyl-CoA. Reaction R04746.
Step 19: (S)-3-Hydroxyoctanoyl-CoA <=> 3-Oxooctanoyl-CoA. (S)-3-Hydroxyoctanoyl-CoA + NAD+ <=> 3-Oxooctanoyl-CoA + NADH + H+ (R04745, EC 1.1.1.35). Catalysed by 3-hydroxyacyl-CoA dehydrogenase: Nit79A3_2981.
Step 20: 3-Oxooctanoyl-CoA <=> Hexanoyl-CoA + Acetyl-CoA. Hexanoyl-CoA + Acetyl-CoA <=> CoA + 3-Oxooctanoyl-CoA (R04747, EC 2.3.1.16). Catalysed by acetyl-CoA acyltransferase: Nit79A3_2980.
Step 21: Hexanoyl-CoA => trans-Hex-2-enoyl-CoA. Hexanoyl-CoA + FAD <=> trans-Hex-2-enoyl-CoA + FADH2 (R04751, EC 1.3.8.7). Catalysed by acyl-CoA dehydrogenase: Nit79A3_1643.
Step 22: trans-Hex-2-enoyl-CoA <=> (S)-Hydroxyhexanoyl-CoA. Reaction R04749.
Step 23: (S)-Hydroxyhexanoyl-CoA <=> 3-Oxohexanoyl-CoA. (S)-Hydroxyhexanoyl-CoA + NAD+ <=> 3-Oxohexanoyl-CoA + NADH + H+ (R04748, EC 1.1.1.35). Catalysed by 3-hydroxyacyl-CoA dehydrogenase: Nit79A3_2981.
Step 24: 3-Oxohexanoyl-CoA <=> Butanoyl-CoA + Acetyl-CoA. Acetyl-CoA + Butanoyl-CoA <=> CoA + 3-Oxohexanoyl-CoA (R01177, EC 2.3.1.16, 2.3.1.9). Catalysed by acetyl-CoA C-acetyltransferase: Nit79A3_0365; acetyl-CoA acyltransferase: Nit79A3_2980.
Step 25: Butanoyl-CoA => Crotonoyl-CoA. Butanoyl-CoA + FAD <=> FADH2 + Crotonoyl-CoA (R01175, EC 1.3.8.7). Catalysed by acyl-CoA dehydrogenase: Nit79A3_1643.
Step 26: Crotonoyl-CoA <=> (S)-3-Hydroxybutanoyl-CoA. Reaction R03026.
Step 27: (S)-3-Hydroxybutanoyl-CoA <=> Acetoacetyl-CoA. (S)-3-Hydroxybutanoyl-CoA + NAD+ <=> Acetoacetyl-CoA + NADH + H+ (R01975, EC 1.1.1.35). Catalysed by 3-hydroxyacyl-CoA dehydrogenase: Nit79A3_2981.
Step 28: Acetoacetyl-CoA <=> Acetyl-CoA. 2 Acetyl-CoA <=> CoA + Acetoacetyl-CoA (R00238, EC 2.3.1.16, 2.3.1.9). Catalysed by acetyl-CoA C-acetyltransferase: Nit79A3_0365; acetyl-CoA acyltransferase: Nit79A3_2980.

[Further reactions]
* Hexadecanoic acid <=> Palmitoyl-CoA. ATP + Hexadecanoic acid + CoA <=> AMP + Palmitoyl-CoA + Diphosphate (R01280, EC 6.2.1.3). Catalysed by long-chain-fatty-acid---CoA ligase: Nit79A3_3001.
* Primary alcohol <=> Aldehyde. Primary alcohol + NAD+ <=> Aldehyde + NADH + H+ (R00623, EC 1.1.1.1). Catalysed by S-(hydroxymethyl)glutathione dehydrogenase / alcohol dehydrogenase: Nit79A3_1714.
* Oxidized rubredoxin => Reduced rubredoxin. 2 Reduced rubredoxin + NAD+ + H+ <=> 2 Oxidized rubredoxin + NADH (R02000, EC 1.18.1.1). Catalysed by rubredoxin---NAD+ reductase: Nit79A3_0576.

[Modules complete in this genome]
* beta-Oxidation, acyl-CoA synthesis (M00086)
